One subsystem of AGORA2 Acinetobacter sp RUH2624, a genome-scale metabolic model of Acinetobacter sp RUH2624, version 2.01: 289 reactions (part 1 of 2).

- meso-2,6-Diaminoheptanedioate [extracellular space] <=> meso-2,6-Diaminoheptanedioate [periplasm]. meso-2,6-Diaminoheptanedioate diffusion extracellular to periplasm, no gene assigned.
- meso-2,6-Diaminoheptanedioate [periplasm] + H+ [periplasm] <=> meso-2,6-Diaminoheptanedioate [cytosol] + H+ [cytosol]. meso-2,6-Diaminoheptanedioate transport via proton symport, reversible, periplasmatic, no gene assigned.
- 2-Hydroxyphenylacetate [extracellular space] <=> 2-Hydroxyphenylacetate [periplasm]. 2-Hydroxyphenylacetate diffusion extracellular to periplasm, no gene assigned.
- 2-Hydroxyphenylacetate [periplasm] + H+ [periplasm] <=> 2-Hydroxyphenylacetate [cytosol] + H+ [cytosol]. 2-Hydroxyphenylacetate transport in via proton symport reversible, periplasmatic, no gene assigned.
- 4-Aminobutanoate [extracellular space] <=> 4-Aminobutanoate [periplasm]. 4-Aminobutanoate diffusion extracellular to periplasm, no gene assigned.
- 4-Aminobutanoate [periplasm] + H+ [periplasm] <=> 4-Aminobutanoate [cytosol] + H+ [cytosol]. Transport of 4-Aminobutyrate  via Proton Symport, Reversible, periplasmatic, no gene assigned.
- 7-Aminoclonazepam [extracellular space] <=> 7-Aminoclonazepam [periplasm]. 7-Aminoclonazepam diffusion extracellular to periplasm, no gene assigned.
- 7-Aminoclonazepam [periplasm] <=> 7-Aminoclonazepam [cytosol]. 7-Aminoclonazepam transport, reversible, hypothetical reaction, periplasmatic, no gene assigned.
- Acetoacetate [extracellular space] <=> Acetoacetate [periplasm]. acetoacetate diffusion extracellular to periplasm, no gene assigned.
- Acetoacetate [periplasm] + H+ [periplasm] <=> Acetoacetate [cytosol] + H+ [cytosol]. Acetoacetate Transport via Proton Symport, periplasmatic, no gene assigned.
- Acetaldehyde [extracellular space] <=> Acetaldehyde [periplasm]. acetaldehyde diffusion extracellular to periplasm, no gene assigned.
- Acetaldehyde [periplasm] <=> Acetaldehyde [cytosol]. Acetaldehyde Reversible Transport, periplasmatic, no gene assigned.
- N-acetyl-D-glucosamine [extracellular space] <=> N-acetyl-D-glucosamine [periplasm]. N-acetyl-D-glucosamine diffusion extracellular to periplasm, no gene assigned.
- N-acetyl-D-glucosamine [periplasm] + Phosphoenolpyruvate [cytosol] => N-acetyl-D-glucosamine 6-phosphate(2-) [cytosol] + Pyruvate [cytosol]. N-Acetyl-D-glucosamine transport via PEP:Pyr PTS, periplasmatic, no gene assigned.
- Acetate [extracellular space] <=> Acetate [periplasm]. acetate diffusion extracellular to periplasm, no gene assigned.
- Acetate [periplasm] <=> Acetate [cytosol]. acetate transporter, periplasmatic, no gene assigned.
- Adenine [extracellular space] <=> Adenine [periplasm]. Adenine diffusion extracellular to periplasm, no gene assigned.
- Adenosylcobalamin [extracellular space] <=> Adenosylcobalamin [periplasm]. Adenosylcobalamin diffusion extracellular to periplasm, no gene assigned.
- Adenosylcobalamin [periplasm] + ATP [cytosol] + H2O [cytosol] => Adenosylcobalamin [cytosol] + ADP [cytosol] + H+ [cytosol] + phosphate [cytosol]. Adenosylcobalamin transport via ABC system, periplasmatic, no gene assigned.
- 2-Oxoglutarate [extracellular space] <=> 2-Oxoglutarate [periplasm]. 2-Oxoglutarate diffusion extracellular to periplasm, no gene assigned.
- 2-Oxoglutarate [periplasm] + H+ [periplasm] <=> 2-Oxoglutarate [cytosol] + H+ [cytosol]. 2-oxoglutarate reversible transport via symport, periplasmatic, no gene assigned.
- L-alanyl-L-aspartate [extracellular space] <=> L-alanyl-L-aspartate [periplasm]. L-alanyl-L-aspartate diffusion extracellular to periplasm, no gene assigned.
- L-alanyl-L-aspartate [periplasm] + ATP [cytosol] + H2O [cytosol] => ADP [cytosol] + L-alanyl-L-aspartate [cytosol] + H+ [cytosol] + phosphate [cytosol]. L-alanyl-L-aspartate transport via ABC system, periplasmatic, no gene assigned.
- L-alanyl-L-glutamine [extracellular space] <=> L-alanyl-L-glutamine [periplasm]. L-alanyl-L-glutamine diffusion extracellular to periplasm, no gene assigned.
- L-alanyl-L-glutamine [periplasm] + ATP [cytosol] + H2O [cytosol] => ADP [cytosol] + L-alanyl-L-glutamine [cytosol] + H+ [cytosol] + phosphate [cytosol]. L-alanyl-L-glutamine transport via ABC system, periplasmatic, no gene assigned.
- L-alanyl-L-glutamate [extracellular space] <=> L-alanyl-L-glutamate [periplasm]. L-alanyl-L-glutamate diffusion extracellular to periplasm, no gene assigned.
- L-alanyl-L-glutamate [periplasm] + ATP [cytosol] + H2O [cytosol] => ADP [cytosol] + L-alanyl-L-glutamate [cytosol] + H+ [cytosol] + phosphate [cytosol]. L-alanyl-L-glutamate transport via ABC system, periplasmatic, no gene assigned.
- L-alanylglycine [extracellular space] <=> L-alanylglycine [periplasm]. L-alanylglycine diffusion extracellular to periplasm, no gene assigned.
- L-alanylglycine [periplasm] + ATP [cytosol] + H2O [cytosol] => ADP [cytosol] + L-alanylglycine [cytosol] + H+ [cytosol] + phosphate [cytosol]. L-alanylglycine transport via ABC system, periplasmatic, no gene assigned.
- L-alanyl-L-histidine [extracellular space] <=> L-alanyl-L-histidine [periplasm]. L-alanyl-L-histidine diffusion extracellular to periplasm, no gene assigned.
- L-alanyl-L-histidine [periplasm] + ATP [cytosol] + H2O [cytosol] => ADP [cytosol] + L-alanyl-L-histidine [cytosol] + H+ [cytosol] + phosphate [cytosol]. L-alanyl-L-histidine transport via ABC system, periplasmatic, no gene assigned.
- L-alanyl-L-leucine [extracellular space] <=> L-alanyl-L-leucine [periplasm]. L-alanyl-L-leucine diffusion extracellular to periplasm, no gene assigned.
- L-alanyl-L-leucine [periplasm] + ATP [cytosol] + H2O [cytosol] => ADP [cytosol] + L-alanyl-L-leucine [cytosol] + H+ [cytosol] + phosphate [cytosol]. L-alanyl-L-leucine transport via ABC system, periplasmatic, no gene assigned.
- L-alanyl-L-threonine [extracellular space] <=> L-alanyl-L-threonine [periplasm]. L-alanyl-L-threonine diffusion extracellular to periplasm, no gene assigned.
- L-alanyl-L-threonine [periplasm] + ATP [cytosol] + H2O [cytosol] => ADP [cytosol] + L-alanyl-L-threonine [cytosol] + H+ [cytosol] + phosphate [cytosol]. L-alanyl-L-threonine transport via ABC system, periplasmatic, no gene assigned.
- D-alanine [extracellular space] <=> D-alanine [periplasm]. D-alanine diffusion extracellular to periplasm, no gene assigned.
- D-alanine [periplasm] + H+ [periplasm] <=> D-alanine [cytosol] + H+ [cytosol]. D-Alanine Transport via Proton Symport, periplasmatic, no gene assigned.
- L-alanine [extracellular space] <=> L-alanine [periplasm]. L-alanine diffusion extracellular to periplasm, no gene assigned.
- L-alanine [periplasm] + Sodium [periplasm] <=> L-alanine [cytosol] + Sodium [cytosol]. Alanine-Sodium symporter, periplasmatic, no gene assigned.
- Allantoin [extracellular space] <=> Allantoin [periplasm]. Allantoin diffusion extracellular to periplasm, no gene assigned.
- Allantoin [periplasm] + H+ [periplasm] <=> Allantoin [cytosol] + H+ [cytosol]. Allatoin transport in via proton symport, periplasmatic, no gene assigned.
- 7-Amino Nitrozepam [extracellular space] <=> 7-Amino Nitrozepam [periplasm]. 7-Amino Nitrozepam diffusion extracellular to periplasm, no gene assigned.
- 7-Amino Nitrozepam [periplasm] <=> 7-Amino Nitrozepam [cytosol]. 7-Amino Nitrozepam transport, reversible, hypothetical reaction, periplasmatic, no gene assigned.
- L-arabinose [extracellular space] <=> L-arabinose [periplasm]. L-arabinose diffusion extracellular to periplasm, no gene assigned.
- L-arabinose [periplasm] + ATP [cytosol] + H2O [cytosol] => ADP [cytosol] + L-arabinose [cytosol] + H+ [cytosol] + phosphate [cytosol]. L-arabinose transport via ABC system, periplasmatic (EC 3.6.3.17), no gene assigned.
- Arbutin [extracellular space] <=> Arbutin [periplasm]. Arbutin diffusion extracellular to periplasm, no gene assigned.
- Arbutin [periplasm] + Phosphoenolpyruvate [cytosol] => Arbutin 6-phosphate [cytosol] + Pyruvate [cytosol]. arbutin transport via PEP:Pyr PTS, periplasmatic, no gene assigned.
- L-arginine [extracellular space] <=> L-arginine [periplasm]. L-arginine diffusion extracellular to periplasm, no gene assigned.
- L-arginine [periplasm] + H+ [periplasm] => L-arginine [cytosol] + H+ [cytosol]. L arginine transport in via proton symport, periplasmatic, no gene assigned.
- L-arginine [periplasm] + Ornithine [cytosol] <=> L-arginine [cytosol] + Ornithine [periplasm]. Y+Lat2 Utilized Transport, periplasmatic, no gene assigned.
- ATP [cytosol] + H2O [cytosol] + Ornithine [periplasm] => ADP [cytosol] + H+ [cytosol] + Ornithine [cytosol] + phosphate [cytosol]. ornithine transport via ABC system, periplasmatic (EC 3.6.3.21), no gene assigned.
- Ornithine [extracellular space] <=> Ornithine [periplasm]. Ornithine diffusion extracellular to periplasm, no gene assigned.
- L-aspartate [extracellular space] <=> L-aspartate [periplasm]. L-aspartate diffusion extracellular to periplasm, no gene assigned.
- L-aspartate [periplasm] + ATP [cytosol] + H2O [cytosol] => ADP [cytosol] + L-aspartate [cytosol] + H+ [cytosol] + phosphate [cytosol]. L-aspartate transport via ABC system, periplasmatic (EC 3.6.3.21), no gene assigned.
- L-aspartate [periplasm] + H+ [periplasm] <=> L-aspartate [cytosol] + H+ [cytosol]. L-aspartate reversible transport via proton symport, periplasmatic, no gene assigned.
- L-aspartate [periplasm] + 2 H+ [periplasm] => L-aspartate [cytosol] + 2 H+ [cytosol]. Aspartate transport via proton symport (2 H) irreversible, periplasmatic, no gene assigned.
- (R)-3-hydroxybutyrate [extracellular space] <=> (R)-3-hydroxybutyrate [periplasm]. (R)-3-hydroxybutyrate diffusion extracellular to periplasm, no gene assigned.
- (R)-3-hydroxybutyrate [periplasm] <=> (R)-3-hydroxybutyrate [cytosol]. Transport of (R)-3-hydroxybutanoate [extraorganism-cytosol](passive), periplasmatic, no gene assigned.
- butanesulfonate [extracellular space] <=> butanesulfonate [periplasm]. butanesulfonate diffusion extracellular to periplasm, no gene assigned.
- ATP [cytosol] + butanesulfonate [periplasm] + H2O [cytosol] => ADP [cytosol] + butanesulfonate [cytosol] + H+ [cytosol] + phosphate [cytosol]. butanesulfonate transport via ABC system, periplasmatic, no gene assigned.
- Butyrate [extracellular space] <=> Butyrate [periplasm]. butyrate diffusion extracellular to periplasm, no gene assigned.
- Butyrate [periplasm] + H+ [periplasm] <=> Butyrate [cytosol] + H+ [cytosol]. Butyrate Transport via Proton Symport, Reversible, periplasmatic, no gene assigned.
- calcium(2+) [extracellular space] <=> calcium(2+) [periplasm]. calcium(2+) diffusion extracellular to periplasm (EC 3.6.3.8), no gene assigned.
- calcium(2+) [periplasm] + H+ [cytosol] => calcium(2+) [cytosol] + H+ [periplasm]. Calcium transport via proton antiport, irreversible, periplasmatic, no gene assigned.
- Cob(I)alamin [extracellular space] <=> Cob(I)alamin [periplasm]. Cob(I)alamin diffusion extracellular to periplasm, no gene assigned.
- ATP [cytosol] + Cob(I)alamin [periplasm] + H2O [cytosol] => ADP [cytosol] + Cob(I)alamin [cytosol] + H+ [cytosol] + phosphate [cytosol]. Cob(1)alamin transport via ABC system, periplasmatic (EC 3.6.3.33), no gene assigned.
- Cob(II)alamin [extracellular space] <=> Cob(II)alamin [periplasm]. Cob(II)alamin diffusion extracellular to periplasm, no gene assigned.
- ATP [cytosol] + Cob(II)alamin [periplasm] + H2O [cytosol] => ADP [cytosol] + Cob(II)alamin [cytosol] + H+ [cytosol] + phosphate [cytosol]. Cob(II)alamin transport via ABC system, periplasmatic, no gene assigned.
- ATP [cytosol] + Cadmium [cytosol] + H2O [cytosol] => ADP [cytosol] + Cadmium [periplasm] + H+ [cytosol] + phosphate [cytosol]. cadmium transport out via ABC system, periplasmatic, no gene assigned.
- Cadmium [cytosol] + H+ [periplasm] + potassium [periplasm] <=> Cadmium [periplasm] + H+ [cytosol] + potassium [cytosol]. cadmium transport out via antiport, reversible, periplasmatic, no gene assigned.
- Cadmium [extracellular space] <=> Cadmium [periplasm]. Cadmium diffusion extracellular to periplasm, no gene assigned.
- potassium [periplasm] <=> potassium [cytosol]. potassium transport via uniport reversible (facilitated diffusion), periplasmatic, no gene assigned.
- H+ [periplasm] + potassium [cytosol] => H+ [cytosol] + potassium [periplasm]. potassium proton antiporter irreversible, periplasmatic, no gene assigned.
- potassium [extracellular space] <=> potassium [periplasm]. potassium diffusion extracellular to periplasm, no gene assigned.
- H+ [periplasm] + potassium [periplasm] + Zinc [cytosol] <=> H+ [cytosol] + potassium [cytosol] + Zinc [periplasm]. ZN2t4, periplasmatic, no gene assigned.
- Zinc [extracellular space] <=> Zinc [periplasm]. Zinc diffusion extracellular to periplasm, no gene assigned.
- ATP [cytosol] + H2O [cytosol] + Zinc [periplasm] => ADP [cytosol] + H+ [cytosol] + phosphate [cytosol] + Zinc [cytosol]. zinc transport via ABC system, periplasmatic (EC 3.6.3.5), no gene assigned.
- L-cysteinylglycine [extracellular space] <=> L-cysteinylglycine [periplasm]. L-cysteinylglycine diffusion extracellular to periplasm, no gene assigned.
- ATP [cytosol] + L-cysteinylglycine [periplasm] + H2O [cytosol] => ADP [cytosol] + L-cysteinylglycine [cytosol] + H+ [cytosol] + phosphate [cytosol]. L-cysteinylglycine transport via ABC system, periplasmatic, no gene assigned.
- Chloramphenicol [extracellular space] <=> Chloramphenicol [periplasm]. Chloramphenicol diffusion extracellular to periplasm, no gene assigned.
- Chloramphenicol [periplasm] <=> Chloramphenicol [cytosol]. Chloramphenicol transport, reversible, hypothetical reaction, periplasmatic, no gene assigned.
- Choline [extracellular space] <=> Choline [periplasm]. Choline diffusion extracellular to periplasm, no gene assigned.
- Choline [periplasm] + H+ [periplasm] <=> Choline [cytosol] + H+ [cytosol]. choline transport via proton symport, reversible, periplasmatic, no gene assigned.
- Citrate [extracellular space] <=> Citrate [periplasm]. Citrate diffusion extracellular to periplasm, no gene assigned.
- Citrate [periplasm] + H+ [periplasm] => Citrate [cytosol] + H+ [cytosol]. citrate transport in via proton symport, periplasmatic, no gene assigned.
- ATP [cytosol] + 2 Citrate [periplasm] + Fe3+ [periplasm] + H2O [cytosol] => ADP [cytosol] + 2 Citrate [cytosol] + Fe3+ [cytosol] + H+ [cytosol] + phosphate [cytosol]. iron (III) dicitrate transport via ABC system, periplasmatic, no gene assigned.
- Chloride [extracellular space] <=> Chloride [periplasm]. Chloride diffusion extracellular to periplasm, no gene assigned.
- Chloride [periplasm] <=> Chloride [cytosol]. Major Facilitator(MFS) TCDB:2.A.1.14.6, periplasmatic, no gene assigned.
- CO2 [extracellular space] <=> CO2 [periplasm]. carbon dioxide diffusion extracellular to periplasm, no gene assigned.
- CO2 [periplasm] <=> CO2 [cytosol]. CO2 Transporter via Diffusion, periplasmatic, no gene assigned.
- Co2+ [extracellular space] <=> Co2+ [periplasm]. Co2+ diffusion extracellular to periplasm, no gene assigned.
- Co2+ [cytosol] <=> Co2+ [periplasm]. cobalt transport in/out via permease (no H+), periplasmatic, no gene assigned.
- cytosine [extracellular space] <=> cytosine [periplasm]. cytosine diffusion extracellular to periplasm, no gene assigned.
- cytosine [periplasm] + H+ [periplasm] => cytosine [cytosol] + H+ [cytosol]. cytosine transport in via proton symport, periplasmatic, no gene assigned.
- Cu2+ [extracellular space] <=> Cu2+ [periplasm]. Cu2+ diffusion extracellular to periplasm, no gene assigned.
- ATP [cytosol] + Cu2+ [periplasm] + H2O [cytosol] => ADP [cytosol] + Cu2+ [cytosol] + H+ [cytosol] + phosphate [cytosol]. Copper transport via ABC system, periplasmatic, no gene assigned.
- ATP [cytosol] + Cu2+ [cytosol] + H2O [cytosol] => ADP [cytosol] + Cu2+ [periplasm] + H+ [cytosol] + phosphate [cytosol]. Copper export via ATPase, periplasmatic, no gene assigned.
- Cyanate [extracellular space] <=> Cyanate [periplasm]. Cyanate diffusion extracellular to periplasm, no gene assigned.
- Cyanate [periplasm] + H+ [periplasm] => Cyanate [cytosol] + H+ [cytosol]. Cyanate transport via proton symport, periplasmatic, no gene assigned.
- Clonazepam [extracellular space] <=> Clonazepam [periplasm]. Clonazepam diffusion extracellular to periplasm, no gene assigned.
- Clonazepam [periplasm] <=> Clonazepam [cytosol]. Clonazepam transport, reversible, hypothetical reaction, periplasmatic, no gene assigned.
- ethanesulfonate [extracellular space] <=> ethanesulfonate [periplasm]. ethanesulfonate diffusion extracellular to periplasm, no gene assigned.
- ATP [cytosol] + ethanesulfonate [periplasm] + H2O [cytosol] => ADP [cytosol] + ethanesulfonate [cytosol] + H+ [cytosol] + phosphate [cytosol]. ethanesulfonate transport via ABC system, periplasmatic, no gene assigned.
- Ethanol [extracellular space] <=> Ethanol [periplasm]. ethanol diffusion extracellular to periplasm, no gene assigned.
- Ethanol [periplasm] + H+ [periplasm] <=> Ethanol [cytosol] + H+ [cytosol]. ethanol reversible transport via proton symport, periplasmatic, no gene assigned.
- Fe2+ [extracellular space] <=> Fe2+ [periplasm]. Fe2+ diffusion extracellular to periplasm, no gene assigned.
- ATP [cytosol] + Fe2+ [periplasm] + H2O [cytosol] => ADP [cytosol] + Fe2+ [cytosol] + H+ [cytosol] + phosphate [cytosol]. iron (II) transport via ABC system, periplasmatic, no gene assigned.
- Fe3+ [extracellular space] <=> Fe3+ [periplasm]. Fe3+ diffusion extracellular to periplasm, no gene assigned.
- ATP [cytosol] + Fe3+ [periplasm] + H2O [cytosol] => ADP [cytosol] + Fe3+ [cytosol] + H+ [cytosol] + phosphate [cytosol]. iron (III) transport via ABC system, periplasmatic (EC 3.6.3.30), no gene assigned.
- D-Fructose [extracellular space] <=> D-Fructose [periplasm]. D-Fructose diffusion extracellular to periplasm, no gene assigned.
- D-Fructose [periplasm] + Phosphoenolpyruvate [cytosol] => D-Fructose 1-phosphate [cytosol] + Pyruvate [cytosol]. D-fructose transport via PEP:Pyr PTS, periplasmatic, no gene assigned.
- Fumarate [extracellular space] <=> Fumarate [periplasm]. Fumarate diffusion extracellular to periplasm, no gene assigned.
- Fumarate [periplasm] + 2 H+ [periplasm] => Fumarate [cytosol] + 2 H+ [cytosol]. Fumarate transport via proton symport (2 H), periplasmatic, no gene assigned.
- Fumarate [cytosol] <=> Fumarate [periplasm]. Fumarate transport via diffusion, periplasmatic, no gene assigned.
- D-Galactonate [extracellular space] <=> D-Galactonate [periplasm]. D-Galactonate diffusion extracellular to periplasm, no gene assigned.
- D-Galactonate [periplasm] + H+ [periplasm] <=> D-Galactonate [cytosol] + H+ [cytosol]. D-galactonate transport via proton symport, reversible, periplasmatic, no gene assigned.
- galactitol [extracellular space] <=> galactitol [periplasm]. galactitol diffusion extracellular to periplasm, no gene assigned.
- galactitol [periplasm] + Phosphoenolpyruvate [cytosol] => Galactitol 1-phosphate [cytosol] + Pyruvate [cytosol]. Galactitol transport via PEP:Pyr PTS, periplasmatic, no gene assigned.
- D-Glucosamine [extracellular space] <=> D-Glucosamine [periplasm]. D-Glucosamine diffusion extracellular to periplasm, no gene assigned.
- D-Glucosamine [periplasm] + Phosphoenolpyruvate [cytosol] => D-Glucosamine 6-phosphate [cytosol] + Pyruvate [cytosol]. D-glucosamine transport via PEP:Pyr PTS, periplasmatic, no gene assigned.
- glycolaldehyde [extracellular space] <=> glycolaldehyde [periplasm]. glycolaldehyde diffusion extracellular to periplasm, no gene assigned.
- glycolaldehyde [periplasm] <=> glycolaldehyde [cytosol]. Glycoaldehydye reversible transport, periplasmatic, no gene assigned.
- D-gluconate [extracellular space] <=> D-gluconate [periplasm]. D-gluconate diffusion extracellular to periplasm, no gene assigned.
- D-glucose [extracellular space] <=> D-glucose [periplasm]. D-glucose diffusion extracellular to periplasm, no gene assigned.
- ATP [cytosol] + D-glucose [periplasm] + H2O [cytosol] => ADP [cytosol] + D-glucose [cytosol] + H+ [cytosol] + phosphate [cytosol]. D-glucose transport via ABC system, periplasmatic (EC 3.6.3.17), no gene assigned.
- D-glucose [periplasm] + Phosphoenolpyruvate [cytosol] => D-Glucose 6-phosphate [cytosol] + Pyruvate [cytosol]. D-glucose transport via PEP:Pyr PTS, periplasmatic, no gene assigned.
- L-glutamate [extracellular space] <=> L-glutamate [periplasm]. L-glutamate diffusion extracellular to periplasm, no gene assigned.
- ATP [cytosol] + L-glutamate [periplasm] + H2O [cytosol] => ADP [cytosol] + L-glutamate [cytosol] + H+ [cytosol] + phosphate [cytosol]. L-glutamate transport via ABC system, periplasmatic (EC 3.6.3.21), no gene assigned.
- L-glutamate [periplasm] + H+ [periplasm] <=> L-glutamate [cytosol] + H+ [cytosol]. L-glutamate transport via proton symport, reversible, periplasmatic, no gene assigned.
- L-glutamate [periplasm] + Sodium [periplasm] <=> L-glutamate [cytosol] + Sodium [cytosol]. Na+/glutamate symport (reversible), periplasmatic, no gene assigned.
- Glycyl-L-asparagine [extracellular space] <=> Glycyl-L-asparagine [periplasm]. Glycyl-L-asparagine diffusion extracellular to periplasm, no gene assigned.
- ATP [cytosol] + Glycyl-L-asparagine [periplasm] + H2O [cytosol] => ADP [cytosol] + Glycyl-L-asparagine [cytosol] + H+ [cytosol] + phosphate [cytosol]. Glycyl-L-asparagine transport via ABC system, periplasmatic, no gene assigned.
- Glycyl-L-aspartate [extracellular space] <=> Glycyl-L-aspartate [periplasm]. Glycyl-L-aspartate diffusion extracellular to periplasm, no gene assigned.
- ATP [cytosol] + Glycyl-L-aspartate [periplasm] + H2O [cytosol] => ADP [cytosol] + Glycyl-L-aspartate [cytosol] + H+ [cytosol] + phosphate [cytosol]. Glycyl-L-aspartate transport via ABC system, periplasmatic, no gene assigned.
- glycine betaine [extracellular space] <=> glycine betaine [periplasm]. glycine betaine diffusion extracellular to periplasm, no gene assigned.
- ATP [cytosol] + glycine betaine [periplasm] + H2O [cytosol] => ADP [cytosol] + glycine betaine [cytosol] + H+ [cytosol] + phosphate [cytosol]. Glycine betaine transport via ABC system, periplasmatic, no gene assigned.
- glycine betaine [periplasm] + H+ [periplasm] <=> glycine betaine [cytosol] + H+ [cytosol]. Glycine betaine transport via proton symport, reversible, periplasmatic, no gene assigned.
- Gly-Cys [extracellular space] <=> Gly-Cys [periplasm]. Gly-Cys diffusion extracellular to periplasm, no gene assigned.
- ATP [cytosol] + Gly-Cys [periplasm] + H2O [cytosol] => ADP [cytosol] + Gly-Cys [cytosol] + H+ [cytosol] + phosphate [cytosol]. Gly-Cys ABC transporter, periplasmatic, no gene assigned.
- Glycyl-L-glutamine [extracellular space] <=> Glycyl-L-glutamine [periplasm]. Glycyl-L-glutamine diffusion extracellular to periplasm, no gene assigned.
- ATP [cytosol] + Glycyl-L-glutamine [periplasm] + H2O [cytosol] => ADP [cytosol] + Glycyl-L-glutamine [cytosol] + H+ [cytosol] + phosphate [cytosol]. Glycyl-L-glutamine transport via ABC system, periplasmatic, no gene assigned.
- Glycyl-L-glutamate [extracellular space] <=> Glycyl-L-glutamate [periplasm]. Glycyl-L-glutamate diffusion extracellular to periplasm, no gene assigned.
- ATP [cytosol] + Glycyl-L-glutamate [periplasm] + H2O [cytosol] => ADP [cytosol] + Glycyl-L-glutamate [cytosol] + H+ [cytosol] + phosphate [cytosol]. Glycyl-L-glutamate transport via ABC system, periplasmatic, no gene assigned.

Subsystem: Transport, periplasmatic